AGORA2 Salmonella enterica subsp enterica serovar Paratyphi B str SPB7: Fructose and mannose metabolism
Organism: Salmonella enterica subsp enterica serovar Paratyphi B str SPB7
28 reactions and 58 genes.

- 2-(alpha-D-Mannosyl)-3-phosphoglycerate + H2O ⇌ H+ + 2(alpha-D-Mannosyl)-D-glycerate + phosphate in the cytosol. alpha-D-mannosyl-3-phosphoglycerate phosphohydrolase, encoded by WP_001748281.1.
- ATP + Erythritol ⇌ ADP + D-Erythritol 4-phosphate in the cytosol. ATP:erythritol 4-phosphotransferase, encoded by SPAB_RS20600 or WP_000136809.1.
- beta-D-fructofuranose 2,6-bisphosphate(4-) + H2O → D-Fructose 6-phosphate + phosphate in the cytosol. Fructose-2, 6-Bisphosphate 2-Phosphatase (EC 3.1.3.46), encoded by SPAB_RS20695 or SPAB_RS12550.
- ADP + D-Fructose 6-phosphate ⇌ AMP + D-Fructose 1,6-bisphosphate + H+ in the cytosol. ADP:D-fructose-6-phosphate 1-phosphotransferase, encoded by WP_000844728.1 or WP_000350272.1 or SPAB_RS19155 or SPAB_RS19615 or WP_001520529.1.
- D-Mannitol 1-phosphate + NAD+ ⇌ D-Fructose 6-phosphate + H+ + NADH in the cytosol. mannitol-1-phosphate 5-dehydrogenase (EC 1.1.1.17), encoded by (WP_000645391.1 or SPAB_RS18625) or (WP_000645391.1 or SPAB_RS18625).
- D-Mannose 6-phosphate ⇌ D-Fructose 6-phosphate in the cytosol. Mannose-6-Phosphate Isomerase (EC 5.3.1.8), encoded by SPAB_RS03820 or SPAB_RS03925 or SPAB_RS20525 or SPAB_RS07505 or WP_001170606.1.
- NAD+ + D-Sorbitol 6-phosphate ⇌ D-Fructose 6-phosphate + H+ + NADH in the cytosol. sorbitol-6-phosphate dehydrogenase (EC 1.1.1.140), encoded by SPAB_RS14355 or SPAB_RS14355.
- L-fucose ⇌ L-fuculose in the cytosol. L-fucose isomerase (EC 5.3.1.25), encoded by WP_000724134.1 or SPAB_RS15075.
- ATP + L-fuculose → ADP + L-Fuculose 1-phosphate + H+ in the cytosol. L-fuculokinase (EC 2.7.1.51), encoded by SPAB_RS15080 or WP_000806794.1.
- L-Fuculose 1-phosphate ⇌ Dihydroxyacetone phosphate + (S)-lactaldehyde in the cytosol. L-fuculose 1-phosphate aldolase (EC 4.1.2.17), encoded by SPAB_RS15065 or SPAB_RS16465.
- D-Fructose 1-phosphate ⇌ Dihydroxyacetone phosphate + D-Glyceraldehyde in the cytosol. D-Fructose 1-Phosphate D-Glyceraldehyde-3-Phosphate-Lyase (EC 4.1.2.13), encoded by SPAB_RS15550.
- L-Rhamnulose 1-phosphate ⇌ Dihydroxyacetone phosphate + (S)-lactaldehyde in the cytosol. Rhamnulose-1-phosphate aldolase (EC 4.1.2.19), encoded by WP_001179698.1 or SPAB_RS20390.
- ATP + D-Glyceraldehyde → ADP + Glyceraldehyde 3-phosphate + H+ in the cytosol. Triokinase (EC 2.7.1.28), encoded by WP_000706478.1 or SPAB_RS12400 or WP_000706368.1 or WP_000706331.1 or SPAB_RS01855 or SPAB_RS14990.
- ATP + L-fucose → ADP + L-Fucose 1-phosphate + H+ in the cytosol. Fucokinase (EC 2.7.1.52), encoded by WP_001520582.1 or SPAB_RS03320 or WP_000091249.1.
- GDP + H+ + D-Mannose 1-phosphate → GDP-alpha-D-mannose(2-) + phosphate in the cytosol. Mannose-1-Phosphate Guanylyltransferase (GDP) (EC 2.7.7.22), encoded by (SPAB_RS03925 or SPAB_RS03820) or (SPAB_RS03925 or SPAB_RS03820).
- GDP-alpha-D-mannose(2-) → GDP-4-dehydro-6-deoxy-alpha-D-mannose(2-) + H2O in the cytosol. GDP-D-Mannose Dehydratase (EC 4.2.1.47), encoded by WP_000048160.1 or SPAB_RS03800.
- GDP-4-dehydro-6-deoxy-alpha-D-mannose(2-) + H+ + NADPH → GDP-L-fucose(2-) + NADP+ in the cytosol. GDP-L-Fucose Synthase (EC 1.1.1.271), encoded by SPAB_RS03805.
- H2O + mannotriose (beta-1,4) ⇌ D-Galactose + Melibiose in the cytosol. Alpha-galactosidase (EC 3.2.1.22), encoded by SPAB_RS21585.
- D-Mannitol + NAD+ ⇌ H+ + D-Mannose + NADH in the cytosol. mannitol:NAD+ 1-oxidoreductase, encoded by WP_000965542.1.
- ATP + D-Mannose → ADP + H+ + D-Mannose 6-phosphate in the cytosol. Hexokinase (D-Mannose:ATP) (EC 2.7.1.1, 2.7.1.7), no gene assigned.
- D-Mannose 1-phosphate ⇌ D-Mannose 6-phosphate in the cytosol. Phosphomannomutase (EC 5.4.2.8), encoded by SPAB_RS03930 or WP_001103643.1 or SPAB_RS03825.
- L-Rhamnose ⇌ L-Rhamnulose in the cytosol. L-rhamnose isomerase (EC 5.3.1.14), encoded by (WP_000211472.1 or SPAB_RS20395) or (SPAB_RS20395 or WP_000211472.1).
- ATP + L-Rhamnulose → ADP + H+ + L-Rhamnulose 1-phosphate in the cytosol. rhamnulokinase (EC 2.7.1.5), encoded by WP_000143959.1 or SPAB_RS20400.
- NAD+ + D-glucitol → D-Fructose + H+ + NADH in the cytosol. D-Sorbitol Dehydrogenase (D-Fructose Producing) (EC 1.1.1.14, 1.1.1.15), no gene assigned.
- ATP + D-Fructose → ADP + D-Fructose 6-phosphate + H+ in the cytosol. Hexokinase (D-Fructose:ATP) (EC 2.7.1.1, 2.7.1.4), encoded by WP_001219273.1 or SPAB_RS20505.
- ATP + D-Fructose → ADP + D-Fructose 1-phosphate + H+ in the cytosol. Ketohexokinase (EC 2.7.1.3), encoded by SPAB_RS20860.
- D-glucose ⇌ D-Fructose in the cytosol. xylose isomerase (EC 5.3.1.5), encoded by (SPAB_RS18495 or WP_001149569.1) or (SPAB_RS21180 or WP_000790037.1).
- H2O + NAD+ + Salicylaldehyde ⇌ 2 H+ + NADH + Salicylic acid, o-Hydroxybenzoic acid in the cytosol. salicylaldehyde:NAD+ oxidoreductase, encoded by SPAB_RS17890 or WP_001289141.1 or WP_000799937.1.

Genes: WP_000844728.1, WP_000350272.1, SPAB_RS19155, SPAB_RS19615, WP_001520529.1, WP_001748281.1, SPAB_RS20600, WP_000136809.1, SPAB_RS15550, SPAB_RS20695, SPAB_RS12550, WP_000724134.1, SPAB_RS15075, SPAB_RS15080, WP_000806794.1, SPAB_RS15065, SPAB_RS16465, WP_001520582.1, SPAB_RS03320, WP_000091249.1, SPAB_RS03805, WP_000048160.1, SPAB_RS03800, WP_001219273.1, SPAB_RS20505, SPAB_RS20860, WP_000645391.1, SPAB_RS18625, SPAB_RS03925, SPAB_RS03820, SPAB_RS20525, SPAB_RS07505, WP_001170606.1, SPAB_RS21585, WP_000965542.1, SPAB_RS03930, WP_001103643.1, SPAB_RS03825, WP_000211472.1, SPAB_RS20395, WP_000143959.1, SPAB_RS20400, WP_001179698.1, SPAB_RS20390, SPAB_RS14355, SPAB_RS17890, WP_001289141.1, WP_000799937.1, WP_000706478.1, SPAB_RS12400, WP_000706368.1, WP_000706331.1, SPAB_RS01855, SPAB_RS14990, SPAB_RS18495, WP_001149569.1, SPAB_RS21180, WP_000790037.1